Alanine and Aspartate Metabolism in Bacillus cereus ATCC 14579
Subsystem of EMBL GEMs Bacillus cereus ATCC 14579, a genome-scale metabolic model of Bacillus cereus ATCC 14579. It holds 9 reactions and 16 genes.
The model file names no subsystems; reactions are grouped by the subsystem or pathway that their identifiers have in BiGG, VMH, KEGG or MetaCyc, so a group may be only a fragment of its pathway.

- L-Alanine <=> D-Alanine in the cytosol. Alanine racemase (EC 5.1.1.1), encoded by NP_830132.1 or NP_831831.1.
- 2-Oxoglutarate + L-Alanine <=> L-Glutamate + Pyruvate in the cytosol. L-alanine transaminase (EC 2.6.1.2), encoded by NP_831836.1 or NP_832161.1 or NP_834574.1.
- 2-Oxoglutarate + L-Aspartate <=> L-Glutamate + Oxaloacetate in the cytosol. Aspartate transaminase (EC 2.6.1.1), encoded by NP_831109.1 or NP_831324.1 or NP_832161.1 or NP_832494.1 or NP_832644.1.
- L-Alanine + Oxaloacetate <=> L-Aspartate + Pyruvate in the cytosol. E L-alanine-alpha-keto acid aminotransferase (EC 2.6.1.12), encoded by NP_832161.1.
- L-Aspartate + ATP + L-Glutamine + H2O => AMP + L-Asparagine + L-Glutamate + H+ + Diphosphate in the cytosol. Asparagine synthase (glutamine-hydrolysing) (EC 6.3.5.4), encoded by NP_831472.1 or NP_831969.1.
- L-Asparagine + H2O => L-Aspartate + Ammonium in the cytosol. L-asparaginase (EC 3.5.1.38), encoded by NP_831275.1 or NP_832837.1.
- L-Aspartate + ATP + Ammonium => AMP + L-Asparagine + H+ + Diphosphate in the cytosol. Asparagine synthetase (EC 6.3.1.1), encoded by NP_831521.1.
- L-Aspartate + H2O + O2 => Hydrogen peroxide + Ammonium + Oxaloacetate in the cytosol. L-aspartate oxidase (EC 1.4.3.2), encoded by NP_834135.1.
- L-Aspartate => Fumarate + Ammonium in the cytosol. L-aspartase (EC 4.3.1.1), encoded by NP_832836.2.